Pathway: Xylene degradation - Escherichia coli JJ1886
KEGG pathway ecoj00622
Organism: Escherichia coli JJ1886 (Prokaryotes > Bacteria > Enterobacteria > Escherichia)
Genes are placed on KEGG's reference pathway by orthology. The organism may not use every step.
Class: Metabolism > Xenobiotics biodegradation and metabolism

Reactions
2-Hydroxy-2,4-pentadienoate => 4-Hydroxy-2-oxopentanoate. 2-Hydroxy-2,4-pentadienoate + H2O <=> 4-Hydroxy-2-oxopentanoate (R02601, EC 4.2.1.80). Catalysed by 2-keto-4-pentenoate hydratase: P423_01840.
4-Hydroxy-2-oxopentanoate => Pyruvate + Acetaldehyde. Acetaldehyde + Pyruvate <=> 4-Hydroxy-2-oxopentanoate (R00750, EC 4.1.3.39). Catalysed by 4-hydroxy 2-oxovalerate aldolase: P423_01850.
Acetaldehyde <=> Acetyl-CoA. Acetaldehyde + CoA + NAD+ <=> Acetyl-CoA + NADH + H+ (R00228, EC 1.2.1.10). Catalysed by acetaldehyde dehydrogenase: P423_01845.
